One subsystem of AGORA2 Escherichia coli 99 0814, a genome-scale metabolic model of Escherichia coli 99 0814, version 2.01: 3 reactions and 4 genes.

1. Octopamine hydro-lyase (deaminating)
   p-Hydroxyphenylethanolamine <=> (4-hydroxyphenyl)acetaldehyde + Ammonium  (cytosol)
   Genes: BC51_RS10375 or WP_000174589.1

2. NADH:trimethylamine-N-oxide oxidoreductase, irreversible
   FAD + H2O + trimethylamine => FADH2 + H+ + Trimethylamine N-oxide  (cytosol)
   Genes: BC51_RS17485 or BC51_RS12630

3. NADH:trimethylamine-N-oxide oxidorductase, irreversible
   2 H+ + NADH + Trimethylamine N-oxide => H2O + NAD+ + trimethylamine  (cytosol)
   Genes: BC51_RS12630 or BC51_RS17485

Subsystem: Primary amine metabolism